L-methionine biosynthesis II (plants) in an organism or community that the file does not name
Subsystem of C_symbiosum (DriesClose/Validation-PaRMMoSaHN), a genome-scale metabolic model of an organism or community that the file does not name. It holds 19 reactions and 2 genes.

1. ATP:L-homoserine O-phosphotransferase (rxn01300_c0), EC 2.7.1.39
   ATP + L-Homoserine -> H+ + ADP + O-Phospho-L-homoserine  (cytosol)
   KEGG R01771; MetaNetX MNXR100737

2. O-phosphorylhomoserine:selenocysteine Se-(3-amino-3-carboxypropyl)transferase (rxn15500_c0), EC 2.5.1.48
   O-Phospho-L-homoserine + Selenocysteine -> Phosphate + Selenocystathionine  (cytosol)
   Genes: NOEMGP_01710

3. Selenocystathionine L-homocysteine-lyase (deaminating) (rxn03379_c0), EC 4.4.1.13, 4.4.1.6, 4.4.1.8
   H2O + Selenocystathionine -> Pyruvate + NH3 + Selenohomocysteine  (cytosol)
   Genes: NOEMGP_01710
   KEGG R04941; MetaNetX MNXR104316

4. L-Cystine L-Cysteine-lyase (deaminating) (rxn01735_c0), EC 4.4.1.1, 4.2.1.15
   H2O + L-Cystine <-> Pyruvate + NH3 + Thiocysteine  (cytosol)
   Genes: NOEMGP_01710
   KEGG R02408; MetaNetX MNXR96943

5. 5-methyltetrahydropteroyltri-L-glutamate:L-selenohomocysteine Se-methyltransferase (rxn16206_c0), EC 2.1.1.13
   5-Methyltetrahydropteroyltri-L-glutamate + Selenohomocysteine <-> Tetrahydropteroyltri-L-glutamate + Selenomethionine  (cytosol)
   Genes: NOEMGP_19250

6. O-Acetylhomoserine succinate-lyase (adding cysteine) (rxn03382_c0), EC 2.5.1.48
   Selenocysteine + O-Acetylhomoserine <-> H+ + Acetate + Selenocystathionine  (cytosol)
   Genes: NOEMGP_01710

7. O-Acetyl-L-homoserine succinate-lyase (adding cysteine) (rxn02302_c0), EC 2.5.1.48
   O-Acetyl-L-homoserine + L-Cysteine <-> H+ + Acetate + Cystathionine  (cytosol)
   Genes: NOEMGP_01710

8. Cystathionine L-homocysteine-lyase (deaminating) (rxn00950_c0), EC 4.4.1.13, 4.4.1.6, 4.4.1.8
   H2O + Cystathionine -> Pyruvate + NH3 + Homocysteine  (cytosol)
   Genes: NOEMGP_01710

9. 5-Methyltetrahydropteroyltri-L-glutamate:L-homocysteine S-methyltransferase (rxn03052_c0), EC 2.1.1.14
   Homocysteine + 5-Methyltetrahydropteroyltri-L-glutamate -> L-Methionine + Tetrahydropteroyltri-L-glutamate  (cytosol)
   KEGG R04405; MetaNetX MNXR101555

10. O4-succinyl-L-homoserine:hydrogen sulfide S-(3-amino-3-carboxypropyl)transferase (rxn05957_c0), EC 2.5.1.48
   H2S + O-Succinyl-L-homoserine <-> Succinate + Homocysteine  (cytosol)
   Genes: NOEMGP_01710
   KEGG R01288; MetaNetX MNXR104382

11. O-Succinyl-L-homoserine succinate-lyase (adding cysteine) (rxn01816_c0), EC 2.5.1.48
   H+ + Succinate + Cystathionine <-> L-Cysteine + O-Succinyl-L-homoserine  (cytosol)
   Genes: NOEMGP_01710
   KEGG R02508; MetaNetX MNXR107552

12. L-Cysteine hydrogen-sulfide-lyase (deaminating; pyruvate-forming) (rxn00566_c0), EC 4.4.1.1, 4.2.1.15
   H2O + L-Cysteine -> H+ + Pyruvate + NH3 + H2S  (cytosol)
   Genes: NOEMGP_01710
   KEGG R00782; MetaNetX MNXR96994

13. O-Succinyl-L-homoserine succinate-lyase (adding cysteine) (rxn15395_c0), EC 2.5.1.48
   L-Cysteine + O-Succinyl-L-homoserine <-> H+ + Succinate + (2R)-2-azaniumyl-4-{[(2R)-2-azaniumyl-2-carboxylatoethyl]sulfanyl}butanoate  (cytosol)
   Genes: NOEMGP_01710

14. O4-succinyl-L-homoserine:L-selenocysteine Se-(3-amino-3-carboxypropyl)transferase (rxn03383_c0), EC 2.5.1.48
   Selenocysteine + O-Succinylhomoserine <-> H+ + Succinate + Selenocystathionine  (cytosol)
   Genes: NOEMGP_01710

15. O-phosphorylhomoserine:selenocysteine Se-(3-amino-3-carboxypropyl)transferase (rxn06820_c0), EC 2.5.1.48
   Selenocysteine + O-Phosphorylhomoserine <-> Phosphate + H+ + Selenocystathionine  (cytosol)
   Genes: NOEMGP_01710
   KEGG R04944; MetaNetX MNXR109239

16. L-cystathionine L-homocysteine-lyase (deaminating; pyruvate-forming) (rxn15166_c0), EC 4.4.1.13, 4.4.1.6, 4.4.1.8
   H2O + (2R)-2-azaniumyl-4-{[(2R)-2-azaniumyl-2-carboxylatoethyl]sulfanyl}butanoate -> Pyruvate + NH3 + Homocysteine  (cytosol)
   Genes: NOEMGP_01710

17. O-succinylhomoserine lyase (methanethiol) (rxn09948_c0), EC 2.5.1.48
   MTTL + O-Succinyl-L-homoserine -> H+ + L-Methionine + Succinate  (cytosol)
   Genes: NOEMGP_01710

18. S-Alkyl-L-cysteine alkylthiol-lyase (deaminating) (rxn06282_c0), EC 4.4.1.13, 4.4.1.6, 4.4.1.8
   H2O + H+ + S-Alkyl-L-cysteine -> Pyruvate + NH3 + Alkyl thiol  (cytosol)
   Genes: NOEMGP_01710
   KEGG R02953; MetaNetX MNXR107849

19. RS-CH2-CH(NH3+)COO- thiol-lyase (deaminating) (rxn06404_c0), EC 4.4.1.13, 4.4.1.6, 4.4.1.8
   H2O + H+ + S-Aryl-L-cysteine -> Pyruvate + NH3 + RSH  (cytosol)
   Genes: NOEMGP_01710
   KEGG R03528; MetaNetX MNXR108231

Genes: NOEMGP_01710, NOEMGP_19250